Lucifera_butyrica_model (morganerobert/Lucifera-Butyrica-GEM): Transport
Organism: an organism or community that the file does not name
32 reactions and 3 genes.
The model file names no subsystems; reactions are grouped by the subsystem or pathway that their identifiers have in BiGG, VMH, KEGG or MetaCyc, so a group may be only a fragment of its pathway.

1. Methane Transport
   Methane [extracellular space] <=> Methane [cytosol]

2. iron (II) transport via ABC system
   H2O [cytosol] + ATP [cytosol] + Fe2+ [extracellular space] => ADP [cytosol] + Phosphate [cytosol] + H+ [cytosol] + Fe2+ [cytosol]
   Genes: LUCIF_RS07120 and LUCIF_RS14500

3. nonpolar-amino-acid-transporting ATPase, EC 3.6.3.22
   H2O [cytosol] + ATP [cytosol] + L-Methionine [extracellular space] => ADP [cytosol] + Phosphate [cytosol] + L-Methionine [cytosol] + H+ [cytosol]
   Genes: LUCIF_RS05255

4. Mg2+-importing ATPase, EC 3.6.3.2
   H2O [cytosol] + ATP [cytosol] + Mg [extracellular space] => ADP [cytosol] + Phosphate [cytosol] + H+ [cytosol] + Mg [cytosol]

5. ATP phosphohydrolase (ferric-ion-transporting), EC 3.6.3.30
   H2O [cytosol] + ATP [cytosol] + fe3 [extracellular space] => ADP [cytosol] + Phosphate [cytosol] + H+ [cytosol] + fe3 [cytosol]

6. riboflavin transport in via proton symport
   Riboflavin [extracellular space] + H+ [extracellular space] <=> H+ [cytosol] + Riboflavin [cytosol]

7. L-asparagine transport in via proton symport
   L-Asparagine [extracellular space] + H+ [extracellular space] <=> H+ [cytosol] + L-Asparagine [cytosol]

8. L-tryptophan transport in via proton symport, EC 2.A.3.1.-
   L-Tryptophan [extracellular space] + H+ [extracellular space] <=> H+ [cytosol] + L-Tryptophan [cytosol]

9. folate transport via proton simport
   Folate [extracellular space] + H+ [extracellular space] <=> H+ [cytosol] + Folate [cytosol]

10. THRt2
   L-Threonine [extracellular space] + H+ [extracellular space] <=> H+ [cytosol] + L-Threonine [cytosol]

11. Heme transport via ABC system
   Heme [extracellular space] + ATP [cytosol] + H2O [cytosol] <=> H+ [cytosol] + Phosphate [cytosol] + Heme [cytosol] + ADP [cytosol]

12. SERt2, EC 2.A.42.-.-
   H+ [extracellular space] + L-Serine [extracellular space] <=> H+ [cytosol] + L-Serine [cytosol]

13. Pyridoxal transport
   Pyridoxal [extracellular space] <=> Pyridoxal [cytosol]

14. 4-Hydroxybenzoate transport via proton symport
   H+ [extracellular space] + 4-Hydroxybenzoate [extracellular space] => 4-Hydroxybenzoate [cytosol] + H+ [cytosol]

15. Dinucleoside transport (dGTP)
   dGTP [extracellular space] => dGTP [cytosol]

16. AMP transport in/out via proton symport
   AMP [extracellular space] + H+ [extracellular space] => H+ [cytosol] + AMP [cytosol]

17. thiosulfate transport via ABC system, EC 3.6.3.25
   H2S2O3 [extracellular space] + ATP [cytosol] + H2O [cytosol] => H+ [cytosol] + H2S2O3 [cytosol] + Phosphate [cytosol] + ADP [cytosol]

18. Tetradecanoate transport via proton symport
   H+ [extracellular space] + Myristic acid [extracellular space] => Myristic acid [cytosol] + H+ [cytosol]

19. Dinucleoside transport (dATP)
   dATP [extracellular space] => dATP [cytosol]

20. phosphate ABC transporter permease protein
   H+ [cytosol] + PPi [cytosol] => H+ [extracellular space] + PPi [extracellular space]

21. UMP transport in via proton symport
   H+ [extracellular space] + UMP [extracellular space] => UMP [cytosol] + H+ [cytosol]

22. Copper transport via ABC system
   Cu2+ [extracellular space] + ATP [cytosol] + H2O [cytosol] => Phosphate [cytosol] + ADP [cytosol] + H+ [cytosol] + Cu2+ [cytosol]

23. Glycine betaine transport via ABC system, EC 3.A.1.12.-
   ATP [cytosol] + H2O [cytosol] + BET [extracellular space] => ADP [cytosol] + Phosphate [cytosol] + H+ [cytosol] + BET [cytosol]

24. zinc transport via ABC system, EC 3.A.1.15.-, 7.2.2.s
   H2O [cytosol] + ATP [cytosol] + Zn2+ [extracellular space] => Zn2+ [cytosol] + H+ [cytosol] + ADP [cytosol] + Phosphate [cytosol]

25. Glucose-1-phosphate transport via phosphate antiport
   2 Phosphate [cytosol] + Glucose-1-phosphate [extracellular space] => 2 Phosphate [extracellular space] + Glucose-1-phosphate [cytosol]

26. ATP phosphohydrolase (disaccharide-importing), EC 3.6.3.18
   Chitobiose [extracellular space] + H2O [cytosol] + ATP [cytosol] => ADP [cytosol] + Phosphate [cytosol] + Chitobiose [cytosol] + H+ [cytosol]

27. monosaccharide-transporting ATPase, EC 3.6.3.17
   D-Ribose [extracellular space] + H2O [cytosol] + ATP [cytosol] => ADP [cytosol] + Phosphate [cytosol] + D-Ribose [cytosol] + H+ [cytosol]

28. chorismate transport in/out via proton symport
   H+ [extracellular space] + Chorismate [extracellular space] => H+ [cytosol] + Chorismate [cytosol]

29. ammonium transport out via K+ antiport
   NH3 [cytosol] + K+ [extracellular space] => K+ [cytosol] + NH3 [extracellular space]

30. calcium transport in/out via proton antiporter, EC 2.A.19.-.-
   H+ [cytosol] + Ca2+ [extracellular space] => Ca2+ [cytosol] + H+ [extracellular space]

31. CMP transport in/out via proton symport
   CMP [extracellular space] + H+ [extracellular space] => CMP [cytosol] + H+ [cytosol]

32. L-arabinose transport via ABC system
   H2O [cytosol] + ATP [cytosol] + D-Arabinose [extracellular space] => ADP [cytosol] + D-Arabinose [cytosol] + Phosphate [cytosol] + H+ [cytosol]